Model Exported from COBRA Toolbox (emilpaulitz/PCM): photorespiration
Organism: an organism or community that the file does not name
16 reactions and 9 genes.

1. RuBisCO (RBO_h_EXP_1), EC 4.1.1.39
   O2, oxygen + Ribulose 1,5-bisphosphate + 3 rubisco carboxylation/oxygenation constraint + 1.14905 prot_G00336 + 3.58774 prot_O03042 → 2 H+, proton + 3-Phosphoglycerate + 2-Phosphoglycolate  (chloroplast)
   Genes: ATAre_1_1G58820 and AtCg00490
   Rhea 36631, 36632; KEGG R03140; MetaNetX MNXR191183

2. (S)-malate:NAD+ oxidoreductase (reversible) (R00342_REV), EC 1.1.1.37
   Nicotinamide adenine dinucleotide - reduced + Oxaloacetate + H+, proton + 0.0021426 prot_G00756 → Malate + Nicotinamide adenine dinucleotide  (chloroplast)
   Genes: ATAre_1_3G42780
   Rhea 21432, 21433; KEGG R00342; MetaNetX MNXR101439

3. (S)-malate:NAD+ oxidoreductase (R00342), EC 1.1.1.37
   Malate + Nicotinamide adenine dinucleotide + 0.00206286 prot_G00756 → Nicotinamide adenine dinucleotide - reduced + Oxaloacetate + H+, proton  (chloroplast)
   Genes: ATAre_1_3G42780
   Rhea 21432, 21433; KEGG R00342; MetaNetX MNXR101439

4. dihydrolipoylprotein:NAD+ oxidoreductase (reversible) (R03815_REV), EC 1.8.1.4
   Nicotinamide adenine dinucleotide - reduced + H+, proton + (R)-N6-lipoyl-L-lysyl-[protein] + 0.448197 prot_standard → (R)-N6-dihydrolipoyl-L-lysyl-(protein) + Nicotinamide adenine dinucleotide  (chloroplast)
   KEGG R03815; MetaNetX MNXR144967

5. dihydrolipoylprotein:NAD+ oxidoreductase (R03815), EC 1.8.1.4
   (R)-N6-dihydrolipoyl-L-lysyl-(protein) + Nicotinamide adenine dinucleotide + 0.448197 prot_standard → Nicotinamide adenine dinucleotide - reduced + H+, proton + (R)-N6-lipoyl-L-lysyl-[protein]  (chloroplast)
   KEGG R03815; MetaNetX MNXR144967

6. 2-phosphoglycolate phosphohydrolase (R01334), EC 3.1.3.18
   H2O, water + 2-Phosphoglycolate + 0.0315868 prot_G01224 → Orthophosphate + Glycolate  (chloroplast)
   Genes: ATAre_1_5G36070
   Rhea 14369, 14370; KEGG R01334; MetaNetX MNXR102543

7. glycolate transporter (t_GA)
   Glycolate [chloroplast] → Glycolate [cytosol] + photorespiration exchange constraint [chloroplast]

8. glycolate transporter (reversible) (t_GA_REV)
   Glycolate [cytosol] + photorespiration exchange constraint [chloroplast] → Glycolate [chloroplast]

9. glycerate transporter (reversible) (t_Gl_REV)
   D-glycerate [cytosol] + photorespiration exchange constraint [chloroplast] + 0.448197 prot_standard [chloroplast] → Glycerate [chloroplast]

10. GCEA kinase (GCEAK_h), EC 2.7.1.31
   Adenosine 5-triphosphate + Glycerate + 0.335361 prot_G00311 → Adenosine 5-diphosphate + H+, proton + 3-Phosphoglycerate  (chloroplast)
   Genes: ATAre_1_1G71240
   Rhea 23516, 23517; KEGG R01514; MetaNetX MNXR100328

11. glycerate transporter (t_Gl)
   Glycerate [chloroplast] + 0.448197 prot_standard [chloroplast] → D-glycerate [cytosol] + photorespiration exchange constraint [chloroplast]

12. RuBisCO (RBO_h_EXP_2), EC 4.1.1.39
   O2, oxygen + Ribulose 1,5-bisphosphate + 3 rubisco carboxylation/oxygenation constraint + 1.15244 prot_G01297 + 3.58774 prot_O03042 → 2 H+, proton + 3-Phosphoglycerate + 2-Phosphoglycolate  (chloroplast)
   Genes: ATAre_1_5G37360 and AtCg00490
   Rhea 36631, 36632; KEGG R03140; MetaNetX MNXR191183

13. RuBisCO (RBO_h_EXP_3), EC 4.1.1.39
   O2, oxygen + Ribulose 1,5-bisphosphate + 3 rubisco carboxylation/oxygenation constraint + 1.15461 prot_G01460 + 3.58774 prot_O03042 → 2 H+, proton + 3-Phosphoglycerate + 2-Phosphoglycolate  (chloroplast)
   Genes: ATAre_1_5G37370 and AtCg00490
   Rhea 36631, 36632; KEGG R03140; MetaNetX MNXR191183

14. RuBisCO (RBO_h_EXP_4), EC 4.1.1.39
   O2, oxygen + Ribulose 1,5-bisphosphate + 3 rubisco carboxylation/oxygenation constraint + 1.15129 prot_G01468 + 3.58774 prot_O03042 → 2 H+, proton + 3-Phosphoglycerate + 2-Phosphoglycolate  (chloroplast)
   Genes: ATAre_1_5G37380 and AtCg00490
   Rhea 36631, 36632; KEGG R03140; MetaNetX MNXR191183

15. 5,10-Methylenetetrahydrofolate:glycine hydroxymethyltransferase (R00945), EC 2.1.2.1
   H2O, water + Glycine + 5,10-Methylenetetrahydrofolate + 2.69128 prot_G01169 → 5,6,7,8-Tetrahydrofolate + Serine  (chloroplast)
   Genes: ATAre_1_4G39140
   Rhea 15481, 15482; KEGG R00945; MetaNetX MNXR188117

16. 5,10-Methylenetetrahydrofolate:glycine hydroxymethyltransferase (reversible) (R00945_REV), EC 2.1.2.1
   5,6,7,8-Tetrahydrofolate + Serine + 1.50351 prot_G01169 → H2O, water + Glycine + 5,10-Methylenetetrahydrofolate  (chloroplast)
   Genes: ATAre_1_4G39140
   Rhea 15481, 15482; KEGG R00945; MetaNetX MNXR188117

Genes: ATAre_1_1G71240, ATAre_1_3G42780, ATAre_1_4G39140, ATAre_1_5G36070, ATAre_1_1G58820, AtCg00490, ATAre_1_5G37360, ATAre_1_5G37370, ATAre_1_5G37380